38347.3 (emmamglass/PATHGENN): Glyoxylate and dicarboxylate metabolism
Organism: Leptospira interrogans serovar Hardjo-prajitno
9 reactions and 16 genes.
The model file names no subsystems; reactions are grouped by the subsystem or pathway that their identifiers have in BiGG, VMH, KEGG or MetaCyc, so a group may be only a fragment of its pathway.
Gene identifiers with a prefix, such as lis:LIL_10310, appear to be sequence matches in KEGG and can belong to other species.

1. Aminomethyltransferase, EC 1.4.4.2, 1.8.1.4, 2.1.2.10
   Glycine + Tetrahydrofolate + NAD <=> NADH + CO2 + NH3 + 5-10-Methylenetetrahydrofolate  (cytosol)
   Genes: lis:LIL_10310 or lil:LA_0361 or lil:LA_0362 or lil:LA_2115 or lil:LA_1223 or lil:LA_2886

2. Ethylmalonyl-Coa:Nadp+ Oxidoreductase (Decarboxylating), EC 1.3.1.85
   Ethylmalonyl-CoA + NADP <=> NADPH + CO2 + Crotonyl-CoA  (cytosol)
   Genes: lil:LA_0296

3. (3R)-3-Hydroxybutanoyl-CoA hydro-lyase, EC 4.2.1.55
   (R)-3-Hydroxybutanoyl-CoA <=> H2O + Crotonyl-CoA  (cytosol)
   Genes: lie:LIF_A3279

4. CAT, EC 1.11.1.21, 1.11.1.6
   2 H2O2 => 2 H2O + O2  (cytosol)
   Genes: lil:LA_1859 or sauo:BV401_39280

5. (2R)-ethylmalonyl-CoA CoA-carbonylmutase, EC 5.4.99.63
   (2R)-ethylmalonyl-CoA <=> (2S)-Methylsuccinyl-CoA  (cytosol)
   Genes: lil:LB_074

6. Nad+ Oxidoreductase, EC 1.17.1.9, 1.2.1.2
   NAD + Formate => NADH + CO2  (cytosol)
   Genes: colw:A3Q33_18170

7. rxn03440, EC 4.2.1.148
   L-erythro-3-Methylmalyl-CoA <=> Mesaconyl-CoA + H2O  (cytosol)
   Genes: lic:LIC_11359

8. Phosphoglycolate Phosphatase, Glyoxysomal, EC 3.1.3.18
   2-Phosphoglycolate + H2O => Phosphate + Glycolate  (cytosol)
   Genes: lil:LA_2702 or roo:G5S37_20100

9. (S)-2-Hydroxy-Acid Oxidase, EC 1.1.3.15
   O2 + Glycolate => Glyoxalate + H2O2  (cytosol)
   Genes: cbut:ATN24_11095